Cell Envelope Biosynthesis in Klebsiella pneumoniae strain KP12778
Subsystem of iYL1228 strain model KP12778, a genome-scale metabolic model of Klebsiella pneumoniae strain KP12778. It holds 128 reactions and 44 genes.

1. 3-oxoacyl-[acyl-carrier-protein] reductase (n-C4:0) (3OAR40), EC 1.1.1.100
   Acetoacetyl-ACP + H+ + NADPH <-> (3R)-3-Hydroxyacyl-[acyl-carrier protein] + NADP+  (cytosol)
   Genes: fabG [KPN_01091]

2. 3-hydroxyacyl-[acyl-carrier-protein] dehydratase (n-C4:0) (3HAD40), EC 4.2.1.58
   (3R)-3-Hydroxyacyl-[acyl-carrier protein] -> But-2-enoyl-[acyl-carrier protein] + H2O  (cytosol)
   Genes: fabZ [KPN_00193] or fabA [KPN_00983]

3. Enoyl-[acyl-carrier-protein] reductase (NADH) (n-C4:0) (EAR40x), EC 2.3.1.-
   But-2-enoyl-[acyl-carrier protein] + H+ + NADH -> Butyryl-ACP (n-C4:0ACP) + NAD+  (cytosol)
   Genes: fabI [KPN_01284]

4. 3-oxoacyl-[acyl-carrier-protein] synthase (n-C6:0) (3OAS60), EC 2.3.1.86
   Butyryl-ACP (n-C4:0ACP) + H+ + Malonyl-[acyl-carrier protein] -> 3-Oxohexanoyl-[acyl-carrier protein] + Acyl carrier protein + CO2  (cytosol)
   Genes: fabB [KPN_02713] or fabF [KPN_01093]

5. 3-oxoacyl-[acyl-carrier-protein] reductase (n-C6:0) (3OAR60), EC 1.1.1.100, 2.3.1.-, 2.3.1.85
   3-Oxohexanoyl-[acyl-carrier protein] + H+ + NADPH <-> (R)-3-Hydroxyhexanoyl-[acyl-carrier protein] + NADP+  (cytosol)
   Genes: fabG [KPN_01091]

6. 3-hydroxyacyl-[acyl-carrier-protein] dehydratase (n-C6:0) (3HAD60), EC 2.3.1.-, 2.3.1.85, 2.3.1.86
   (R)-3-Hydroxyhexanoyl-[acyl-carrier protein] -> H2O + Trans-Hex-2-enoyl-[acyl-carrier protein]  (cytosol)
   Genes: fabA [KPN_00983] or fabZ [KPN_00193]

7. Enoyl-[acyl-carrier-protein] reductase (NADH) (n-C6:0) (EAR60x), EC 2.3.1.-
   H+ + NADH + Trans-Hex-2-enoyl-[acyl-carrier protein] -> Hexanoyl-ACP (n-C6:0ACP) + NAD+  (cytosol)
   Genes: fabI [KPN_01284]

8. 3-oxoacyl-[acyl-carrier-protein] synthase (n-C8:0) (3OAS80), EC 2.3.1.86
   H+ + Hexanoyl-ACP (n-C6:0ACP) + Malonyl-[acyl-carrier protein] -> 3-Oxooctanoyl-[acyl-carrier protein] + Acyl carrier protein + CO2  (cytosol)
   Genes: fabB [KPN_02713] or fabF [KPN_01093]

9. 3-oxoacyl-[acyl-carrier-protein] reductase (n-C8:0) (3OAR80), EC 1.1.1.100, 2.3.1.-, 2.3.1.85
   3-Oxooctanoyl-[acyl-carrier protein] + H+ + NADPH <-> (R)-3-Hydroxyoctanoyl-[acyl-carrier protein] + NADP+  (cytosol)
   Genes: fabG [KPN_01091]

10. 3-hydroxyacyl-[acyl-carrier-protein] dehydratase (n-C8:0) (3HAD80), EC 2.3.1.-, 2.3.1.85, 2.3.1.86
   (R)-3-Hydroxyoctanoyl-[acyl-carrier protein] -> H2O + Trans-Oct-2-enoyl-[acyl-carrier protein]  (cytosol)
   Genes: fabZ [KPN_00193] or fabA [KPN_00983]

11. Enoyl-[acyl-carrier-protein] reductase (NADH) (n-C8:0) (EAR80x), EC 2.3.1.-
   H+ + NADH + Trans-Oct-2-enoyl-[acyl-carrier protein] -> NAD+ + Octanoyl-ACP (n-C8:0ACP)  (cytosol)
   Genes: fabI [KPN_01284]

12. 3-oxoacyl-[acyl-carrier-protein] synthase (n-C10:0) (3OAS100), EC 2.3.1.86
   H+ + Malonyl-[acyl-carrier protein] + Octanoyl-ACP (n-C8:0ACP) -> 3-Oxodecanoyl-[acyl-carrier protein] + Acyl carrier protein + CO2  (cytosol)
   Genes: fabF [KPN_01093] or fabB [KPN_02713]

13. 3-oxoacyl-[acyl-carrier-protein] reductase (n-C10:0) (3OAR100), EC 1.1.1.100, 2.3.1.-, 2.3.1.85
   3-Oxodecanoyl-[acyl-carrier protein] + H+ + NADPH <-> (R)-3-Hydroxydecanoyl-[acyl-carrier protein] + NADP+  (cytosol)
   Genes: fabG [KPN_01091]

14. 3-hydroxyacyl-[acyl-carrier-protein] dehydratase (n-C10:0) (3HAD100), EC 2.3.1.-, 2.3.1.85, 2.3.1.86
   (R)-3-Hydroxydecanoyl-[acyl-carrier protein] -> H2O + Trans-Dec-2-enoyl-[acyl-carrier protein]  (cytosol)
   Genes: fabZ [KPN_00193] or fabA [KPN_00983]

15. Enoyl-[acyl-carrier-protein] reductase (NADH) (n-C10:0) (EAR100x), EC 2.3.1.-
   H+ + NADH + Trans-Dec-2-enoyl-[acyl-carrier protein] -> Decanoyl-ACP (n-C10:0ACP) + NAD+  (cytosol)
   Genes: fabI [KPN_01284]

16. 3-oxoacyl-[acyl-carrier-protein] synthase (n-C12:0) (3OAS120), EC 2.3.1.86
   Decanoyl-ACP (n-C10:0ACP) + H+ + Malonyl-[acyl-carrier protein] -> 3-Oxododecanoyl-[acyl-carrier protein] + Acyl carrier protein + CO2  (cytosol)
   Genes: fabB [KPN_02713] or fabF [KPN_01093]

17. 3-oxoacyl-[acyl-carrier-protein] reductase (n-C12:0) (3OAR120), EC 1.1.1.100, 2.3.1.-, 2.3.1.85
   3-Oxododecanoyl-[acyl-carrier protein] + H+ + NADPH <-> (R)-3-Hydroxydodecanoyl-[acyl-carrier protein] + NADP+  (cytosol)
   Genes: fabG [KPN_01091]

18. 3-hydroxyacyl-[acyl-carrier-protein] dehydratase (n-C12:0) (3HAD120), EC 2.3.1.-, 2.3.1.85, 2.3.1.86
   (R)-3-Hydroxydodecanoyl-[acyl-carrier protein] -> H2O + Trans-Dodec-2-enoyl-[acyl-carrier protein]  (cytosol)
   Genes: fabZ [KPN_00193] or fabA [KPN_00983]

19. Enoyl-[acyl-carrier-protein] reductase (NADH) (n-C12:0) (EAR120x), EC 2.3.1.-
   H+ + NADH + Trans-Dodec-2-enoyl-[acyl-carrier protein] -> Dodecanoyl-ACP (n-C12:0ACP) + NAD+  (cytosol)
   Genes: fabI [KPN_01284]

20. 3-oxoacyl-[acyl-carrier-protein] synthase (n-C14:0) (3OAS140), EC 2.3.1.86
   Dodecanoyl-ACP (n-C12:0ACP) + H+ + Malonyl-[acyl-carrier protein] -> 3-Oxotetradecanoyl-[acyl-carrier protein] + Acyl carrier protein + CO2  (cytosol)
   Genes: fabF [KPN_01093] or fabB [KPN_02713]

21. 3-oxoacyl-[acyl-carrier-protein] reductase (n-C14:0) (3OAR140), EC 1.1.1.100, 2.3.1.-, 2.3.1.85
   3-Oxotetradecanoyl-[acyl-carrier protein] + H+ + NADPH <-> (R)-3-Hydroxytetradecanoyl-[acyl-carrier protein] + NADP+  (cytosol)
   Genes: fabG [KPN_01091]

22. 3-hydroxyacyl-[acyl-carrier-protein] dehydratase (n-C14:0) (3HAD140), EC 2.3.1.-, 2.3.1.85, 2.3.1.86
   (R)-3-Hydroxytetradecanoyl-[acyl-carrier protein] -> H2O + Trans-Tetradec-2-enoyl-[acyl-carrier protein]  (cytosol)
   Genes: fabZ [KPN_00193] or fabA [KPN_00983]

23. Enoyl-[acyl-carrier-protein] reductase (NADH) (n-C14:0) (EAR140x), EC 2.3.1.-
   H+ + NADH + Trans-Tetradec-2-enoyl-[acyl-carrier protein] -> Myristoyl-ACP (n-C14:0ACP) + NAD+  (cytosol)
   Genes: fabI [KPN_01284]

24. 3-oxoacyl-[acyl-carrier-protein] synthase (n-C16:0) (3OAS160), EC 2.3.1.86
   H+ + Malonyl-[acyl-carrier protein] + Myristoyl-ACP (n-C14:0ACP) -> 3-Oxohexadecanoyl-[acyl-carrier protein] + Acyl carrier protein + CO2  (cytosol)
   Genes: fabB [KPN_02713] or fabF [KPN_01093]

25. 3-oxoacyl-[acyl-carrier-protein] reductase (n-C16:0) (3OAR160), EC 1.1.1.100, 2.3.1.-, 2.3.1.85
   3-Oxohexadecanoyl-[acyl-carrier protein] + H+ + NADPH <-> R-3-hydroxypalmitoyl-[acyl-carrier protein] + NADP+  (cytosol)
   Genes: fabG [KPN_01091]

26. 3-hydroxyacyl-[acyl-carrier-protein] dehydratase (n-C16:0) (3HAD160), EC 2.3.1.-, 2.3.1.85, 2.3.1.86
   R-3-hydroxypalmitoyl-[acyl-carrier protein] -> H2O + Trans-Hexadec-2-enoyl-[acyl-carrier protein]  (cytosol)
   Genes: fabA [KPN_00983] or fabZ [KPN_00193]

27. Enoyl-[acyl-carrier-protein] reductase (NADH) (n-C16:0) (EAR160x), EC 1.3.1.9
   H+ + NADH + Trans-Hexadec-2-enoyl-[acyl-carrier protein] -> NAD+ + Palmitoyl-ACP (n-C16:0ACP)  (cytosol)
   Genes: fabI [KPN_01284]

28. 3-oxoacyl-[acyl-carrier-protein] synthase (n-C18:0) (3OAS180), EC 2.3.1.41
   H+ + Malonyl-[acyl-carrier protein] + Palmitoyl-ACP (n-C16:0ACP) -> 3-Oxooctadecanoyl-[acyl-carrier protein] + Acyl carrier protein + CO2  (cytosol)
   Genes: fabB [KPN_02713] or fabF [KPN_01093]

29. 3-oxoacyl-[acyl-carrier-protein] reductase (n-C18:0) (3OAR180), EC 1.1.1.100
   3-Oxooctadecanoyl-[acyl-carrier protein] + H+ + NADPH <-> (R)-3-Hydroxyoctadecanoyl-[acyl-carrier protein] + NADP+  (cytosol)
   Genes: fabG [KPN_01091]

30. 3-hydroxyacyl-[acyl-carrier-protein] dehydratase (n-C18:0) (3HAD180), EC 2.3.1.-, 4.2.1.-, 4.2.1.61
   (R)-3-Hydroxyoctadecanoyl-[acyl-carrier protein] -> H2O + Trans-octadec-2-enoyl-[acyl-carrier protein]  (cytosol)
   Genes: fabA [KPN_00983] or fabZ [KPN_00193]

31. Enoyl-[acyl-carrier-protein] reductase (NADH) (n-C18:0) (EAR180x), EC 1.3.1.9
   H+ + NADH + Trans-octadec-2-enoyl-[acyl-carrier protein] -> NAD+ + Octadecanoyl-ACP (n-C18:0ACP)  (cytosol)
   Genes: fabI [KPN_01284]

32. Enoyl-[acyl-carrier-protein] reductase (NADPH) (n-C18:0) (EAR180y), EC 1.3.1.10
   H+ + NADPH + Trans-octadec-2-enoyl-[acyl-carrier protein] -> NADP+ + Octadecanoyl-ACP (n-C18:0ACP)  (cytosol)
   Genes: fabI [KPN_01284]

33. Acyl-[acyl-carrier-protein] synthetase (n-C14:0) (AACPS1), EC 6.2.1.20
   Acyl carrier protein + ATP C10H12N5O13P3 + Tetradecanoate (n-C14:0) -> AMP C10H12N5O7P + Myristoyl-ACP (n-C14:0ACP) + Diphosphate  (cytosol)
   Genes: acpP [KPN_01092] and aas [KPN_03245]

34. Fatty-acyl-ACP hydrolase (FA140ACPHi), EC 3.1.2.14
   H2O + Myristoyl-ACP (n-C14:0ACP) -> Acyl carrier protein + H+ + Tetradecanoate (n-C14:0)  (cytosol)
   Genes: yajB [KPN_00355]

35. Acyl-[acyl-carrier-protein] synthetase  (n-C14:1) (AACPS2), EC 6.2.1.20
   Acyl carrier protein + ATP C10H12N5O13P3 + Tetradecenoate (n-C14:1) -> AMP C10H12N5O7P + Diphosphate + Cis-tetradec-7-enoyl-[acyl-carrier protein] (n-C14:1)  (cytosol)
   Genes: acpP [KPN_01092] and aas [KPN_03245]

36. 3-oxoacyl-[acyl-carrier-protein] synthase (n-C16:1) (3OAS161), EC 2.3.1.41
   H+ + Malonyl-[acyl-carrier protein] + Cis-tetradec-7-enoyl-[acyl-carrier protein] (n-C14:1) -> 3-oxo-cis-palm-9-eoyl-[acyl-carrier protein] + Acyl carrier protein + CO2  (cytosol)
   Genes: fabB [KPN_02713]

37. 3-oxoacyl-[acyl-carrier-protein] reductase (n-C16:1) (3OAR161), EC 1.1.1.100
   3-oxo-cis-palm-9-eoyl-[acyl-carrier protein] + H+ + NADPH -> (R)-3-hydroxy-cis-palm-9-eoyl-[acyl-carrier protein] + NADP+  (cytosol)
   Genes: fabG [KPN_01091]

38. 3-hydroxyacyl-[acyl-carrier-protein] dehydratase (n-C16:1) (3HAD161), EC 4.2.1.61
   (R)-3-hydroxy-cis-palm-9-eoyl-[acyl-carrier protein] -> H2O + Trans-3-cis-9-palmitoleoyl-[acyl-carrier protein]  (cytosol)
   Genes: fabZ [KPN_00193] or fabA [KPN_00983]

39. Enoyl-[acyl-carrier-protein] reductase (NADH) (n-C16:1) (EAR161x), EC 1.3.1.9
   H+ + NADH + Trans-3-cis-9-palmitoleoyl-[acyl-carrier protein] -> Cis-hexadec-9-enoyl-[acyl-carrier protein] (n-C16:1) + NAD+  (cytosol)
   Genes: fabI [KPN_01284]

40. 3-oxoacyl-[acyl-carrier-protein] synthase (n-C18:1) (3OAS181), EC 2.3.1.179
   H+ + Cis-hexadec-9-enoyl-[acyl-carrier protein] (n-C16:1) + Malonyl-[acyl-carrier protein] -> 3-oxo-cis-vacc-11-enoyl-[acyl-carrier protein] + Acyl carrier protein + CO2  (cytosol)
   Genes: fabF [KPN_01093]

41. 3-oxoacyl-[acyl-carrier-protein] reductase (n-C18:1) (3OAR181), EC 1.1.1.100
   3-oxo-cis-vacc-11-enoyl-[acyl-carrier protein] + H+ + NADPH -> (R)-3-hydroxy-cis-vacc-11-enoyl-[acyl-carrier protein] + NADP+  (cytosol)
   Genes: fabG [KPN_01091]

42. 3-hydroxyacyl-[acyl-carrier-protein] dehydratase (n-C18:1) (3HAD181), EC 4.2.1.61
   (R)-3-hydroxy-cis-vacc-11-enoyl-[acyl-carrier protein] -> H2O + Trans-3-cis-11-vacceoyl-[acyl-carrier protein]  (cytosol)
   Genes: fabZ [KPN_00193] or fabA [KPN_00983]

43. Enoyl-[acyl-carrier-protein] reductase (NADH) (n-C18:1) (EAR181x), EC 1.3.1.9
   H+ + NADH + Trans-3-cis-11-vacceoyl-[acyl-carrier protein] -> NAD+ + Cis-octadec-11-enoyl-[acyl-carrier protein] (n-C18:1)  (cytosol)
   Genes: fabI [KPN_01284]

44. Enoyl-[acyl-carrier-protein] reductase (NADPH) (n-C18:1) (EAR181y), EC 1.3.1.10
   H+ + NADPH + Trans-3-cis-11-vacceoyl-[acyl-carrier protein] -> NADP+ + Cis-octadec-11-enoyl-[acyl-carrier protein] (n-C18:1)  (cytosol)
   Genes: fabI [KPN_01284]

45. Acyl-[acyl-carrier-protein] synthetase  (n-C16:0) (AACPS3), EC 6.2.1.20
   Acyl carrier protein + ATP C10H12N5O13P3 + Hexadecanoate (n-C16:0) -> AMP C10H12N5O7P + Palmitoyl-ACP (n-C16:0ACP) + Diphosphate  (cytosol)
   Genes: acpP [KPN_01092] and aas [KPN_03245]

46. Fatty-acyl-ACP hydrolase (FA160ACPHi), EC 3.1.2.14
   H2O + Palmitoyl-ACP (n-C16:0ACP) -> Acyl carrier protein + H+ + Hexadecanoate (n-C16:0)  (cytosol)
   Genes: yajB [KPN_00355]

47. Acyl-[acyl-carrier-protein] synthetase  (n-C16:1) (AACPS4)
   Acyl carrier protein + ATP C10H12N5O13P3 + Hexadecenoate (n-C16:1) -> AMP C10H12N5O7P + Cis-hexadec-9-enoyl-[acyl-carrier protein] (n-C16:1) + Diphosphate  (cytosol)
   Genes: acpP [KPN_01092] and aas [KPN_03245]

48. Fatty-acyl-ACP hydrolase (FA161ACPHi), EC 3.1.2.14
   H2O + Cis-hexadec-9-enoyl-[acyl-carrier protein] (n-C16:1) -> Acyl carrier protein + H+ + Hexadecenoate (n-C16:1)  (cytosol)
   Genes: yajB [KPN_00355]

49. Acyl-[acyl-carrier-protein] synthetase  (n-C18:1) (AACPS5)
   Acyl carrier protein + ATP C10H12N5O13P3 + Octadecenoate (n-C18:1) -> AMP C10H12N5O7P + Cis-octadec-11-enoyl-[acyl-carrier protein] (n-C18:1) + Diphosphate  (cytosol)
   Genes: acpP [KPN_01092] and aas [KPN_03245]

50. Acyl-[acyl-carrier-protein] synthetase  (n-C18:0) (AACPS6), EC 6.2.1.20
   Acyl carrier protein + ATP C10H12N5O13P3 + Octadecanoate (n-C18:0) -> AMP C10H12N5O7P + Octadecanoyl-ACP (n-C18:0ACP) + Diphosphate  (cytosol)
   Genes: acpP [KPN_01092] and aas [KPN_03245]

51. Acyl-[acyl-carrier-protein] synthetase  (n-C12:0) (AACPS7), EC 6.2.1.
   Acyl carrier protein + ATP C10H12N5O13P3 + Dodecanoate (n-C12:0) -> AMP C10H12N5O7P + Dodecanoyl-ACP (n-C12:0ACP) + Diphosphate  (cytosol)
   Genes: acpP [KPN_01092] and aas [KPN_03245]

52. Fatty-acyl-ACP hydrolase (FA120ACPHi), EC 3.1.2.21
   Dodecanoyl-ACP (n-C12:0ACP) + H2O -> Acyl carrier protein + Dodecanoate (n-C12:0) + H+  (cytosol)
   Genes: yajB [KPN_00355]

53. Acyl-[acyl-carrier-protein] synthetase  (n-C10:0) (AACPS8), EC 6.2.1.20
   Acyl carrier protein + ATP C10H12N5O13P3 + Decanoate (n-C10:0) -> AMP C10H12N5O7P + Decanoyl-ACP (n-C10:0ACP) + Diphosphate  (cytosol)
   Genes: acpP [KPN_01092] and aas [KPN_03245]

54. Fatty-acyl-ACP hydrolase (FA100ACPHi), EC 3.1.2.21
   Decanoyl-ACP (n-C10:0ACP) + H2O -> Acyl carrier protein + Decanoate (n-C10:0) + H+  (cytosol)
   Genes: yajB [KPN_00355]

55. Acyl-[acyl-carrier-protein] synthetase  (n-C8:0) (AACPS9), EC 6.2.1.
   Acyl carrier protein + ATP C10H12N5O13P3 + Octanoate (n-C8:0) -> AMP C10H12N5O7P + Octanoyl-ACP (n-C8:0ACP) + Diphosphate  (cytosol)
   Genes: acpP [KPN_01092] and aas [KPN_03245]

56. Fatty-acyl-ACP hydrolase (FA80ACPHi), EC 3.1.2.21
   H2O + Octanoyl-ACP (n-C8:0ACP) -> Acyl carrier protein + H+ + Octanoate (n-C8:0)  (cytosol)
   Genes: yajB [KPN_00355]

57. Enoyl-[acyl-carrier-protein] reductase (NADPH) (n-C16:1) (EAR161y), EC 1.3.1.10
   H+ + NADPH + Trans-3-cis-9-palmitoleoyl-[acyl-carrier protein] -> Cis-hexadec-9-enoyl-[acyl-carrier protein] (n-C16:1) + NADP+  (cytosol)
   Genes: fabI [KPN_01284]

58. Fatty-acyl-ACP hydrolase (FA141ACPHi), EC 3.1.2.14
   H2O + Cis-tetradec-7-enoyl-[acyl-carrier protein] (n-C14:1) -> Acyl carrier protein + H+ + Tetradecenoate (n-C14:1)  (cytosol)
   Genes: yajB [KPN_00355]

59. Enoyl-[acyl-carrier-protein] reductase (NADPH) (n-C16:0) (EAR160y), EC 1.3.1.10
   H+ + NADPH + Trans-Hexadec-2-enoyl-[acyl-carrier protein] -> NADP+ + Palmitoyl-ACP (n-C16:0ACP)  (cytosol)
   Genes: fabI [KPN_01284]

60. Enoyl-[acyl-carrier-protein] reductase (NADPH) (n-C14:0) (EAR140y), EC 2.3.1.86
   H+ + NADPH + Trans-Tetradec-2-enoyl-[acyl-carrier protein] -> Myristoyl-ACP (n-C14:0ACP) + NADP+  (cytosol)
   Genes: fabI [KPN_01284]

61. Enoyl-[acyl-carrier-protein] reductase (NADPH) (n-C12:0) (EAR120y), EC 2.3.1.86
   H+ + NADPH + Trans-Dodec-2-enoyl-[acyl-carrier protein] -> Dodecanoyl-ACP (n-C12:0ACP) + NADP+  (cytosol)
   Genes: fabI [KPN_01284]

62. Enoyl-[acyl-carrier-protein] reductase (NADPH) (n-C10:0) (EAR100y), EC 2.3.1.86
   H+ + NADPH + Trans-Dec-2-enoyl-[acyl-carrier protein] -> Decanoyl-ACP (n-C10:0ACP) + NADP+  (cytosol)
   Genes: fabI [KPN_01284]

63. Trans-2-decenoyl-ACP isomerase (T2DECAI)
   Trans-Dec-2-enoyl-[acyl-carrier protein] <-> Cis-dec-3-enoyl-[acyl-carrier protein] (n-C10:1)  (cytosol)
   Genes: fabA [KPN_00983]

64. 3-oxoacyl-[acyl-carrier-protein] synthase (n-C12:1) (3OAS121), EC 2.3.1.41
   Cis-dec-3-enoyl-[acyl-carrier protein] (n-C10:1) + H+ + Malonyl-[acyl-carrier protein] -> 3-oxo-cis-dodec-5-enoyl-[acyl-carrier protein] + Acyl carrier protein + CO2  (cytosol)
   Genes: fabB [KPN_02713]

65. 3-oxoacyl-[acyl-carrier-protein] reductase (n-C12:1) (3OAR121), EC 1.1.1.100
   3-oxo-cis-dodec-5-enoyl-[acyl-carrier protein] + H+ + NADPH -> (R)-3-hydroxy-cis-dodec-5-enoyl-[acyl-carrier protein] + NADP+  (cytosol)
   Genes: fabG [KPN_01091]

66. 3-hydroxyacyl-[acyl-carrier-protein] dehydratase (n-C12:1) (3HAD121), EC 4.2.1.61
   (R)-3-hydroxy-cis-dodec-5-enoyl-[acyl-carrier protein] -> H2O + Trans-3-cis-5-dodecenoyl-[acyl-carrier protein]  (cytosol)
   Genes: fabZ [KPN_00193] or fabA [KPN_00983]

67. Enoyl-[acyl-carrier-protein] reductase (NADH) (n-C12:1) (EAR121x), EC 1.3.1.9
   H+ + NADH + Trans-3-cis-5-dodecenoyl-[acyl-carrier protein] -> Cis-dodec-5-enoyl-[acyl-carrier protein] (n-C12:1) + NAD+  (cytosol)
   Genes: fabI [KPN_01284]

68. 3-oxoacyl-[acyl-carrier-protein] synthase (n-C14:1) (3OAS141), EC 2.3.1.41
   Cis-dodec-5-enoyl-[acyl-carrier protein] (n-C12:1) + H+ + Malonyl-[acyl-carrier protein] -> 3-oxo-cis-myristol-7-eoyl-[acyl-carrier protein] + Acyl carrier protein + CO2  (cytosol)
   Genes: fabB [KPN_02713]

69. 3-oxoacyl-[acyl-carrier-protein] reductase (n-C14:1) (3OAR141), EC 1.1.1.100
   3-oxo-cis-myristol-7-eoyl-[acyl-carrier protein] + H+ + NADPH -> (R)-3-hydroxy-cis-myristol-7-eoyl-[acyl-carrier protein] + NADP+  (cytosol)
   Genes: fabG [KPN_01091]

70. 3-hydroxyacyl-[acyl-carrier-protein] dehydratase (n-C14:1) (3HAD141), EC 4.2.1.61
   (R)-3-hydroxy-cis-myristol-7-eoyl-[acyl-carrier protein] -> H2O + Trans-3-cis-7-myristoleoyl-[acyl-carrier protein]  (cytosol)
   Genes: fabA [KPN_00983] or fabZ [KPN_00193]

71. Enoyl-[acyl-carrier-protein] reductase (NADH) (n-C14:1) (EAR141x), EC 1.3.1.9
   H+ + NADH + Trans-3-cis-7-myristoleoyl-[acyl-carrier protein] -> NAD+ + Cis-tetradec-7-enoyl-[acyl-carrier protein] (n-C14:1)  (cytosol)
   Genes: fabI [KPN_01284]

72. Enoyl-[acyl-carrier-protein] reductase (NADPH) (n-C14:1) (EAR141y), EC 1.3.1.10
   H+ + NADPH + Trans-3-cis-7-myristoleoyl-[acyl-carrier protein] -> NADP+ + Cis-tetradec-7-enoyl-[acyl-carrier protein] (n-C14:1)  (cytosol)
   Genes: fabI [KPN_01284]

73. Enoyl-[acyl-carrier-protein] reductase (NADPH) (n-C12:1) (EAR121y), EC 1.3.1.10
   H+ + NADPH + Trans-3-cis-5-dodecenoyl-[acyl-carrier protein] -> Cis-dodec-5-enoyl-[acyl-carrier protein] (n-C12:1) + NADP+  (cytosol)
   Genes: fabI [KPN_01284]

74. Enoyl-[acyl-carrier-protein] reductase (NADPH) (n-C8:0) (EAR80y), EC 2.3.1.86
   H+ + NADPH + Trans-Oct-2-enoyl-[acyl-carrier protein] -> NADP+ + Octanoyl-ACP (n-C8:0ACP)  (cytosol)
   Genes: fabI [KPN_01284]

75. Enoyl-[acyl-carrier-protein] reductase (NADPH) (n-C6:0) (EAR60y), EC 2.3.1.86
   H+ + NADPH + Trans-Hex-2-enoyl-[acyl-carrier protein] -> Hexanoyl-ACP (n-C6:0ACP) + NADP+  (cytosol)
   Genes: fabI [KPN_01284]

76. Enoyl-[acyl-carrier-protein] reductase (NADPH) (n-C4:0) (EAR40y), EC 2.3.1.86
   But-2-enoyl-[acyl-carrier protein] + H+ + NADPH -> Butyryl-ACP (n-C4:0ACP) + NADP+  (cytosol)
   Genes: fabI [KPN_01284]

77. D-alanine-D-alanine ligase (reversible) (ALAALAr), EC 6.3.2.4
   2 D-Alanine + ATP C10H12N5O13P3 <-> ADP C10H12N5O10P2 + D-Alanyl-D-alanine + H+ + Phosphate  (cytosol)
   Genes: ddl [KPN_00096] or ddl [KPN_00323]

78. UDP-N-acetylmuramoyl-L-alanyl-D-glutamyl-meso-2,6-diaminopimeloyl-D-alanyl-D-alanine synthetase (UGMDDS), EC 6.3.2.10
   D-Alanyl-D-alanine + ATP C10H12N5O13P3 + UDP-N-acetylmuramoyl-L-alanyl-D-gamma-glutamyl-meso-2,6-diaminopimelate -> ADP C10H12N5O10P2 + H+ + Phosphate + UDP-N-acetylmuramoyl-L-alanyl-D-glutamyl-meso-2,6-diaminopimeloyl-D-alanyl-D-alanine  (cytosol)
   Genes: murF [KPN_00090]

79. Phospho-N-acetylmuramoyl-pentapeptide-transferase (meso-2,6-diaminopimelate) (PAPPT3), EC 2.7.8.13
   Undecaprenyl phosphate + UDP-N-acetylmuramoyl-L-alanyl-D-glutamyl-meso-2,6-diaminopimeloyl-D-alanyl-D-alanine -> Undecaprenyl-diphospho-N-acetylmuramoyl-L-alanyl-D-glutamyl-meso-2,6-diaminopimeloyl-D-alanyl-D-alanine + UMP C9H11N2O9P  (cytosol)
   Genes: mraY [KPN_00091]

80. UDP-N-acetylglucosamine-N-acetylmuramyl-(pentapeptide)pyrophosphoryl-undecaprenol N-acetylglucosamine transferase (UAGPT3), EC 2.4.1.227
   UDP-N-acetyl-D-glucosamine + Undecaprenyl-diphospho-N-acetylmuramoyl-L-alanyl-D-glutamyl-meso-2,6-diaminopimeloyl-D-alanyl-D-alanine -> H+ + Undecaprenyl-diphospho-N-acetylmuramoyl-(N-acetylglucosamine)-L-ala-D-glu-meso-2,6-diaminopimeloyl-D-ala-D-ala + UDP C9H11N2O12P2  (cytosol)
   Genes: murG [KPN_00094]

81. Ethanolamine ammonia-lyase (ETHAAL), EC 4.3.1.7
   Ethanolamine -> Acetaldehyde + Ammonium  (cytosol)
   Genes: eutC [KPN_02783] and eutB [KPN_02784]

82. Fatty-acid-CoA ligase (decanoate transport via vectoral Co-A coupling) (FACOAL100t2pp)
   ATP C10H12N5O13P3 [cytosol] + CoA [cytosol] + Decanoate (n-C10:0) [periplasm] + H+ [periplasm] -> AMP C10H12N5O7P [cytosol] + Decanoyl-CoA (n-C10:0CoA) [cytosol] + H+ [cytosol] + Diphosphate [cytosol]
   Genes: fadD [KPN_02322]

83. Fatty-acid-CoA thioesterase (decanoate) (FACOAE100), EC 3.1.2.2
   Decanoyl-CoA (n-C10:0CoA) + H2O -> CoA + Decanoate (n-C10:0) + H+  (cytosol)
   Genes: tesB [KPN_00415]

84. Fatty-acid-CoA ligase (dodecanoate transport via vectoral Co-A coupling) (FACOAL120t2pp)
   ATP C10H12N5O13P3 [cytosol] + CoA [cytosol] + Dodecanoate (n-C12:0) [periplasm] + H+ [periplasm] -> AMP C10H12N5O7P [cytosol] + Dodecanoyl-CoA (n-C12:0CoA) [cytosol] + H+ [cytosol] + Diphosphate [cytosol]
   Genes: fadD [KPN_02322]

85. Fatty-acid-CoA thioesterase (dodecanoate) (FACOAE120), EC 3.1.2.2
   Dodecanoyl-CoA (n-C12:0CoA) + H2O -> CoA + Dodecanoate (n-C12:0) + H+  (cytosol)
   Genes: tesB [KPN_00415]

86. Fatty-acid-CoA ligase (tetradecanoate transport via vectoral Co-A coupling) (FACOAL140t2pp)
   ATP C10H12N5O13P3 [cytosol] + CoA [cytosol] + H+ [periplasm] + Tetradecanoate (n-C14:0) [periplasm] -> AMP C10H12N5O7P [cytosol] + H+ [cytosol] + Diphosphate [cytosol] + Tetradecanoyl-CoA (n-C14:0CoA) [cytosol]
   Genes: fadD [KPN_02322]

87. Fatty-acid-CoA thioesterase (tetradecanoate) (FACOAE140), EC 3.1.2.2
   H2O + Tetradecanoyl-CoA (n-C14:0CoA) -> CoA + H+ + Tetradecanoate (n-C14:0)  (cytosol)
   Genes: tesB [KPN_00415]

88. Fatty-acid-CoA ligase (tetradecenoate transport via vectoral Co-A coupling) (FACOAL141t2pp)
   ATP C10H12N5O13P3 [cytosol] + CoA [cytosol] + H+ [periplasm] + Tetradecenoate (n-C14:1) [periplasm] -> AMP C10H12N5O7P [cytosol] + H+ [cytosol] + Diphosphate [cytosol] + Tetradecenoyl-CoA (n-C14:1CoA) [cytosol]
   Genes: fadD [KPN_02322]

89. Fatty-acid-CoA thioesterase (tetradecenoate) (FACOAE141)
   H2O + Tetradecenoyl-CoA (n-C14:1CoA) -> CoA + H+ + Tetradecenoate (n-C14:1)  (cytosol)
   Genes: tesB [KPN_00415]

90. Fatty-acid-CoA ligase (hexadecanoate transport via vectoral Co-A coupling) (FACOAL160t2pp)
   ATP C10H12N5O13P3 [cytosol] + CoA [cytosol] + H+ [periplasm] + Hexadecanoate (n-C16:0) [periplasm] -> AMP C10H12N5O7P [cytosol] + H+ [cytosol] + Palmitoyl-CoA (n-C16:0CoA) [cytosol] + Diphosphate [cytosol]
   Genes: fadD [KPN_02322]

91. Fatty-acid-CoA thioesterase (hexadecanoate) (FACOAE160), EC 3.1.2.2, 3.1.2.22
   H2O + Palmitoyl-CoA (n-C16:0CoA) -> CoA + H+ + Hexadecanoate (n-C16:0)  (cytosol)
   Genes: tesB [KPN_00415]

92. Fatty-acid-CoA ligase (hexadecenoate transport via vectoral Co-A coupling) (FACOAL161t2pp)
   ATP C10H12N5O13P3 [cytosol] + CoA [cytosol] + H+ [periplasm] + Hexadecenoate (n-C16:1) [periplasm] -> AMP C10H12N5O7P [cytosol] + H+ [cytosol] + Hexadecenoyl-CoA (n-C16:1CoA) [cytosol] + Diphosphate [cytosol]
   Genes: fadD [KPN_02322]

93. Fatty-acid-CoA thioesterase (hexadecenoate) (FACOAE161)
   H2O + Hexadecenoyl-CoA (n-C16:1CoA) -> CoA + H+ + Hexadecenoate (n-C16:1)  (cytosol)
   Genes: tesB [KPN_00415]

94. Fatty-acid-CoA ligase (octadecanoate transport via vectoral Co-A coupling) (FACOAL180t2pp)
   ATP C10H12N5O13P3 [cytosol] + CoA [cytosol] + H+ [periplasm] + Octadecanoate (n-C18:0) [periplasm] -> AMP C10H12N5O7P [cytosol] + H+ [cytosol] + Diphosphate [cytosol] + Stearoyl-CoA (n-C18:0CoA) [cytosol]
   Genes: fadD [KPN_02322]

95. Fatty-acid-CoA thioesterase (octadecanoate) (FACOAE180), EC 3.1.2.2
   H2O + Stearoyl-CoA (n-C18:0CoA) -> CoA + H+ + Octadecanoate (n-C18:0)  (cytosol)
   Genes: tesB [KPN_00415]

96. Fatty-acid-CoA ligase (octadecenoate transport via vectoral Co-A coupling) (FACOAL181t2pp)
   ATP C10H12N5O13P3 [cytosol] + CoA [cytosol] + H+ [periplasm] + Octadecenoate (n-C18:1) [periplasm] -> AMP C10H12N5O7P [cytosol] + H+ [cytosol] + Octadecenoyl-CoA (n-C18:1CoA) [cytosol] + Diphosphate [cytosol]
   Genes: fadD [KPN_02322]

97. Fatty-acid-CoA thioesterase (octadecenoate) (FACOAE181)
   H2O + Octadecenoyl-CoA (n-C18:1CoA) -> CoA + H+ + Octadecenoate (n-C18:1)  (cytosol)
   Genes: tesB [KPN_00415]

98. Fatty-acid-CoA ligase (hexanoate transport via vectoral Co-A coupling) (FACOAL60t2pp)
   ATP C10H12N5O13P3 [cytosol] + CoA [cytosol] + H+ [periplasm] + Hexanoate (n-C6:0) [periplasm] -> AMP C10H12N5O7P [cytosol] + H+ [cytosol] + Hexanoyl-CoA (n-C6:0CoA) [cytosol] + Diphosphate [cytosol]
   Genes: fadD [KPN_02322]

99. Fatty-acid-CoA thioesterase (hexanoate) (FACOAE60)
   H2O + Hexanoyl-CoA (n-C6:0CoA) -> CoA + H+ + Hexanoate (n-C6:0)  (cytosol)
   Genes: tesB [KPN_00415]

100. Fatty-acid-CoA ligase (octanoate transport via vectoral Co-A coupling) (FACOAL80t2pp)
   ATP C10H12N5O13P3 [cytosol] + CoA [cytosol] + H+ [periplasm] + Octanoate (n-C8:0) [periplasm] -> AMP C10H12N5O7P [cytosol] + H+ [cytosol] + Octanoyl-CoA (n-C8:0CoA) [cytosol] + Diphosphate [cytosol]
   Genes: fadD [KPN_02322]

101. Fatty-acid-CoA thioesterase (octanoate) (FACOAE80)
   H2O + Octanoyl-CoA (n-C8:0CoA) -> CoA + H+ + Octanoate (n-C8:0)  (cytosol)
   Genes: tesB [KPN_00415]

102. Glucosamine-1-phosphate N-acetyltransferase (G1PACT), EC 2.3.1.157, 2.3.1.4
   Acetyl-CoA + D-Glucosamine 1-phosphate -> N-Acetyl-D-glucosamine 1-phosphate + CoA + H+  (cytosol)
   Genes: glmU [KPN_04135]

103. UDP-N-acetylglucosamine diphosphorylase (UAGDP), EC 2.7.7.23
   N-Acetyl-D-glucosamine 1-phosphate + H+ + UTP C9H11N2O15P3 -> Diphosphate + UDP-N-acetyl-D-glucosamine  (cytosol)
   Genes: glmU [KPN_04135]

104. UDP-N-acetylglucosamine:undecaprenylphosphate N-acetylglucosamine -1-phosphate transferase (ACGAMT)
   UDP-N-acetyl-D-glucosamine + Undecaprenyl phosphate -> UMP C9H11N2O9P + Undecaprenyl diphospho N-acetyl-glucosamine  (cytosol)
   Genes: wecA [KPN_04284]

105. UDP-N-acetyl-D-mannosaminuronic acid transferase (ACMAMUT), EC 2.4.1.180
   UDP-N-acetyl-D-mannosaminouronate + Undecaprenyl diphospho N-acetyl-glucosamine -> H+ + UDP C9H11N2O12P2 + Undecaprenyl-diphospho-N-acetylglucosamine-N-acetylmannosaminuronate  (cytosol)
   Genes: wecG [KPN_04295]

106. DTDP-N-4-acetamido-4,6-dideoxy-D-galactose transferase (AADDGT), EC 2.4.1.325
   DTDP-4-acetamido-4,6-dideoxy-D-galactose + Undecaprenyl-diphospho-N-acetylglucosamine-N-acetylmannosaminuronate -> DTDP C10H13N2O11P2 + H+ + Undecaprenyl-diphospho N-acetylglucosamine-N-acetylmannosaminuronate-N-acetamido-4,6-dideoxy-D-galactose  (cytosol)
   Genes: wzy [KPN_04294]

107. UDP-N-acetylglucosamine 2-epimerase (UAG2E), EC 5.1.3.14
   UDP-N-acetyl-D-glucosamine <-> UDP-N-acetyl-D-mannosamine  (cytosol)
   Genes: wecB [KPN_04286]

108. UDP-N-acetyl-D-mannosamine oxidoreductase (UACMAMO), EC 1.1.1.336
   H2O + 2 NAD+ + UDP-N-acetyl-D-mannosamine -> 3 H+ + 2 NADH + UDP-N-acetyl-D-mannosaminouronate  (cytosol)
   Genes: wecC [KPN_04287]

109. UDP-N-acetylglucosamine 1-carboxyvinyltransferase (UAGCVT), EC 2.5.1.7
   Phosphoenolpyruvate + UDP-N-acetyl-D-glucosamine -> Phosphate + UDP-N-acetyl-3-O-(1-carboxyvinyl)-D-glucosamine  (cytosol)
   Genes: murA [KPN_03599]

110. UDP-N-acetylenolpyruvoylglucosamine reductase (UAPGR), EC 1.3.1.98
   H+ + NADPH + UDP-N-acetyl-3-O-(1-carboxyvinyl)-D-glucosamine -> NADP+ + UDP-N-acetylmuramate  (cytosol)
   Genes: murB [KPN_04350]

111. UDP-N-acetylmuramoyl-L-alanine synthetase (UAMAS), EC 6.3.2.8
   L-Alanine + ATP C10H12N5O13P3 + UDP-N-acetylmuramate -> ADP C10H12N5O10P2 + H+ + Phosphate + UDP-N-acetylmuramoyl-L-alanine  (cytosol)
   Genes: murC [KPN_00095]

112. UDP-N-acetylmuramoyl-L-alanyl-D-glutamate synthetase (UAMAGS), EC 6.3.2.9
   ATP C10H12N5O13P3 + D-Glutamate + UDP-N-acetylmuramoyl-L-alanine -> ADP C10H12N5O10P2 + H+ + Phosphate + UDP-N-acetylmuramoyl-L-alanyl-D-glutamate  (cytosol)
   Genes: murD [KPN_00092]

113. UDP-N-acetylmuramoyl-L-alanyl-D-glutamyl-meso-2,6-diaminopimelate synthetase (UAAGDS), EC 6.3.2.13
   Meso-2,6-Diaminoheptanedioate + ATP C10H12N5O13P3 + UDP-N-acetylmuramoyl-L-alanyl-D-glutamate -> ADP C10H12N5O10P2 + H+ + Phosphate + UDP-N-acetylmuramoyl-L-alanyl-D-gamma-glutamyl-meso-2,6-diaminopimelate  (cytosol)
   Genes: murE [KPN_00089]

114. Glucose-1-phosphate thymidylyltransferase (G1PTT), EC 2.7.7.24
   DTTP C10H13N2O14P3 + D-Glucose 1-phosphate + H+ -> DTDPglucose + Diphosphate  (cytosol)
   Genes: rmlA [KPN_04289] or rmlA [KPN_02496]

115. DTDPglucose 4,6-dehydratase (TDPGDH), EC 4.2.1.46
   DTDPglucose -> DTDP-4-dehydro-6-deoxy-D-glucose + H2O  (cytosol)
   Genes: rmlB [KPN_02491] or rmlB [KPN_04288]

116. DTDP-4-amino-4,6-dideoxy-D-glucose transaminase (TDPAGTA), EC 2.6.1.59
   DTDP-4-dehydro-6-deoxy-D-glucose + L-Glutamate -> 2-Oxoglutarate + DTDP-4-amino-4,6-dideoxy-D-galactose  (cytosol)
   Genes: wecE [KPN_04291]

117. DTDP-4-amino-4,6-dideoxy-D-glucose acetyltransferase (TDPADGAT), EC 2.3.1.210
   Acetyl-CoA + DTDP-4-amino-4,6-dideoxy-D-galactose -> CoA + DTDP-4-acetamido-4,6-dideoxy-D-galactose + H+  (cytosol)
   Genes: wecD [KPN_04290]

118. DTDP-4-dehydrorhamnose 3,5-epimerase (TDPDRE), EC 5.1.3.13
   DTDP-4-dehydro-6-deoxy-D-glucose -> DTDP-4-dehydro-6-deoxy-L-mannose  (cytosol)
   Genes: rmlC [KPN_02488]

119. DTDP-4-dehydrorhamnose reductase (TDPDRR), EC 1.1.1.133
   DTDP-4-dehydro-6-deoxy-L-mannose + H+ + NADPH -> DTDP-L-rhamnose + NADP+  (cytosol)
   Genes: rmlD [KPN_02495]

120. UTP-glucose-1-phosphate uridylyltransferase (irreversible) (GALUi), EC 2.7.7.64, 2.7.7.9
   D-Glucose 1-phosphate + H+ + UTP C9H11N2O15P3 -> Diphosphate + UDPglucose  (cytosol)
   Genes: galU [KPN_02202]

121. UDPglucose 6-dehydrogenase (UDPGD), EC 1.1.1.22
   H2O + 2 NAD+ + UDPglucose -> 3 H+ + 2 NADH + UDP-D-glucuronate  (cytosol)
   Genes: ugd [KPN_02493]

122. GDP-mannose phyrophosphatase (GDPMNP), EC 3.6.1.-, 3.6.1.21
   GDP-D-mannose + H2O -> GMP C10H12N5O8P + 2 H+ + D-Mannose 1-phosphate  (cytosol)
   Genes: yffH [KPN_02801]

123. Glutamine-fructose-6-phosphate transaminase (GF6PTA), EC 2.6.1.16
   D-Fructose 6-phosphate + L-Glutamine -> D-Glucosamine 6-phosphate + L-Glutamate  (cytosol)
   Genes: glmS [KPN_04134]

124. Phosphoglucosamine mutase (PGAMT), EC 5.4.2.10
   D-Glucosamine 1-phosphate <-> D-Glucosamine 6-phosphate  (cytosol)
   Genes: glmM [KPN_03586]

125. Glutamate racemase (GLUR), EC 5.1.1.3
   D-Glutamate <-> L-Glutamate  (cytosol)
   Genes: murI [KPN_04256]

126. Myo-inositol 1-phosphatase (MI1PP), EC 3.1.3.25
   H2O + 1D-myo-Inositol 1-phosphate -> Myo-Inositol + Phosphate  (cytosol)
   Genes: suhB [KPN_02865]

127. Undecaprenyl-diphosphatase (UDCPDP)
   H2O + Undecaprenyl diphosphate -> H+ + Phosphate + Undecaprenyl phosphate  (cytosol)
   Genes: uppP [KPN_03461] or pgpB [KPN_01274] or ybjG [KPN_00873]

128. Undecaprenyl-diphosphatase (periplasm) (UDCPDPpp)
   H2O + Undecaprenyl diphosphate -> H+ + Phosphate + Undecaprenyl phosphate  (periplasm)
   Genes: pgpB [KPN_01274] or uppP [KPN_03461] or ybjG [KPN_00873]

Genes: fabZ, fabA, fabG, fabF, fabB, acpP, aas, wzy, wecA, wecG, ddl, fabI, eutC, eutB, yajB, tesB, fadD, glmU, rmlA, galU, yffH, glmS, murI, suhB, mraY, glmM, wecD, wecE, rmlC, rmlD, rmlB, murE, wecC, wecB, murA, murG, murD, murC, murB, uppP, pgpB, ybjG, ugd, murF